Xylene degradation in Bacteroides fragilis (strain 638R)
Subsystem of Path2Models BMID000000141545, a genome-scale metabolic model of Bacteroides fragilis (strain 638R). It holds 4 reactions and 2 genes.
The model assigns no subsystems; reactions are grouped by the KEGG pathway of their KEGG reaction, so a group may be only a fragment of its pathway. Arrows are two-way because the pipeline did not curate directions.

1. 2-Hydroxy-5-methyl-cis,cis-muconate 2-Oxo-5-methyl-cis-muconate isomerase (MNXR30526_i), EC 5.3.2.-
   2-Hydroxy-5-methyl-cis,cis-muconate ⇌ 5-methyl-2-oxo-3-hexene-1,6-dioate  (intracellular)
   Genes: BF638R_1998

2. R05297 (MNXR55808_i), EC 4.2.1.132, 4.2.1.80
   2-Hydroxy-cis-hex-2,4-dienoate + H2O ⇌ 4-hydroxy-2-oxohexanoate  (intracellular)

3. R05298 (MNXR2998_i), EC 4.1.3.-, 4.1.3.39
   pyruvate + propanal ⇌ 4-hydroxy-2-oxohexanoate  (intracellular)

4. acetaldehyde:NAD+ oxidoreductase (CoA-acetylating) (MNXR353_i), EC 1.2.1.10
   H(+) + NADH(2-) + acetyl-CoA(4-) ⇌ CoA + acetaldehyde + NAD(+)  (intracellular)
   Genes: MetaCyc_GHND_3499_MONOMER

Genes: BF638R_1998, MetaCyc_GHND_3499_MONOMER